NAD metabolism in Corynebacterium casei UCMA 3821
Subsystem of AGORA2 Corynebacterium casei UCMA 3821, a genome-scale metabolic model of Corynebacterium casei UCMA 3821, version 2.01. It holds 15 reactions and 12 genes.

reaction | equation | compartment | EC | gene rule | PMID
L-aspartate oxidase | L-aspartate + H2O + O2 → Hydrogen peroxide + Ammonium + Oxaloacetate | cytosol | 1.4.3.16 | CCAS_RS07075 | -
L-aspartate oxidase | L-aspartate + NAD+ → 2 H+ + Iminoaspartate + NADH | cytosol | 1.4.3.16 | CCAS_RS08705 | -
quinolinate synthase | Dihydroxyacetone phosphate + Iminoaspartate → 2 H2O + phosphate + quinolinate(2-) | cytosol | 4.1.99.- | CCAS_RS07070 | -
Nicotinate-Nucleotide Diphosphorylase (Carboxylating) | 2 H+ + 5-Phospho-alpha-D-ribose 1-diphosphate + quinolinate(2-) → CO2 + Nicotinate D-ribonucleotide + Diphosphate | cytosol | 2.4.2.19 | CCAS_RS07080 | -
Nicotinate-Nucleotide Adenylyltransferase | ATP + H+ + Nicotinate D-ribonucleotide → Deamino-NAD+ + Diphosphate | cytosol | 2.7.7.1, 2.7.7.18 | CCAS_RS00695 | -
NAD synthase (nh3) | ATP + Deamino-NAD+ + Ammonium → AMP + H+ + NAD+ + Diphosphate | cytosol | 6.3.1.5, 6.3.5.1 | CCAS_RS04960 | -
Nicotinate-nucleotide dimethylbenzimidazole phosphoribosyltransferase | 5,6-Dimethylbenzimidazole + Nicotinate D-ribonucleotide → N1-(5-Phospho-alpha-D-ribosyl)-5,6-dimethylbenzimidazole + H+ + Nicotinate | cytosol | 2.4.2.21 | CCAS_RS12135 | -
NAPRTase | H+ + Nicotinate + 5-Phospho-alpha-D-ribose 1-diphosphate → Nicotinate D-ribonucleotide + Diphosphate | cytosol | 2.4.2.11 | CCAS_RS04900 | -
Nicotinate D-Ribonucleotide Phosphohydrolase | H2O + Nicotinate D-ribonucleotide → Nicotinate D-ribonucleoside + phosphate | cytosol | 3.1.3.-, 3.1.3.5 | CCAS_RS12840 or CCAS_RS10440 | -
L-aspartate oxidase | L-aspartate + Fumarate → H+ + Iminoaspartate + Succinate | cytosol | 1.4.3.16 | - | -
L-aspartate oxidase | L-aspartate + O2 → Hydrogen peroxide + H+ + Iminoaspartate | cytosol | 1.4.3.16 | CCAS_RS07075 | -
L-aspartate:nad[c]P+ oxidoreductase (deaminating) | L-aspartate + NADP+ → 2 H+ + Iminoaspartate + NADPH | cytosol | 1.4.1.21 | CCAS_RS08705 | -
NAD Kinase | ATP + NAD+ → ADP + H+ + NADP+ | cytosol | 2.7.1.23 | CCAS_RS01925 | -
NAD kinase (dTTP) | dTTP + NAD+ → dTDP + H+ + NADP+ | cytosol | 2.7.1.23 | CCAS_RS01925 | -
nicotinamidase | H2O + Nicotinamide → Nicotinate + Ammonium | cytosol | 3.5.1.19 | CCAS_RS04350 | -

Genes: CCAS_RS07075, CCAS_RS08705, CCAS_RS01925, CCAS_RS04960, CCAS_RS04900, CCAS_RS04350, CCAS_RS00695, CCAS_RS12135, CCAS_RS07080, CCAS_RS12840, CCAS_RS10440, CCAS_RS07070